One subsystem of KBase model GCF_000024725.1, a genome-scale metabolic model of Nitrosococcus halophilus Nc 4: 10 reactions and 11 genes.
The model file names no subsystems; reactions are grouped by the subsystem or pathway that their identifiers have in BiGG, VMH, KEGG or MetaCyc, so a group may be only a fragment of its pathway.

1. UDP-N-acetylmuramate:NADP+ oxidoreductase, EC 1.1.1.158, 1.3.1.98
   NADP + UDP-MurNAc ⇌ NADPH + H+ + UDP-N-acetylglucosamine enolpyruvate  (cytosol)
   Genes: NHAL_RS02400

2. Phosphoenolpyruvate:UDP-N-acetyl-D-glucosamine 1-carboxyvinyl-transferase, EC 2.5.1.7
   UDP-N-acetylglucosamine + Phosphoenolpyruvate ⇌ Phosphate + UDP-N-acetylglucosamine enolpyruvate  (cytosol)
   Genes: NHAL_RS01705

3. Acetyl-CoA:D-glucosamine-1-phosphate N-acetyltransferase, EC 2.3.1.157
   Acetyl-CoA + D-Glucosamine1-phosphate → CoA + H+ + N-Acetyl-D-glucosamine1-phosphate  (cytosol)
   Genes: NHAL_RS19130

4. UTP:N-acetyl-alpha-D-glucosamine-1-phosphate uridylyltransferase, EC 2.7.7.23
   UTP + N-Acetyl-D-glucosamine1-phosphate ⇌ PPi + UDP-N-acetylglucosamine  (cytosol)
   Genes: NHAL_RS19130

5. UDP-N-acetyl-D-glucosamine 2-epimerase, EC 3.2.1.183, 5.1.3.14
   H2O + UDP-N-acetylglucosamine → UDP + N-Acetyl-D-mannosamine  (cytosol)
   Genes: NHAL_RS15725

6. phosphoenolpyruvate:N-acetyl-D-mannosamine C-(1-carboxyvinyl)transferase (phosphate-hydrolysing, 2-carboxy-2-oxoethyl-forming), EC 2.5.1.56, 4.1.3.19
   H2O + Phosphoenolpyruvate + N-Acetyl-D-mannosamine → Phosphate + Neu5Ac  (cytosol)
   Genes: NHAL_RS01895 and NHAL_RS01940

7. CTP:N-acetylneuraminate cytidylyltransferase, EC 2.7.7.43
   CTP + Neu5Ac → PPi + H+ + CMP-N-acetylneuraminate  (cytosol)
   Genes: NHAL_RS01930

8. UDP-N-acetyl-D-glucosamine 4-epimerase, EC 5.1.3.2, 5.1.3.7
   UDP-N-acetylglucosamine ⇌ UDP-N-acetyl-D-galactosamine  (cytosol)
   Genes: NHAL_RS16070 and NHAL_RS11530 and NHAL_RS17565

9. UDP-N-acetyl-D-glucosamine 2-epimerase, EC 5.1.3.14
   UDP-N-acetylglucosamine ⇌ UDP-N-acetyl-D-mannosamine  (cytosol)
   Genes: NHAL_RS15725

10. D-Glucosamine 1-phosphate 1,6-phosphomutase, EC 5.4.2.10
   D-Glucosamine1-phosphate ⇌ D-Glucosamine phosphate  (cytosol)
   Genes: NHAL_RS17970

Subsystem: Amino sugar and nucleotide sugar metabolism